B_thetaiotaomicron_VPI5482 (cumbof/muODE): Reactions with no subsystem (part 2 of 2)
Organism: an organism or community that the file does not name
356 reactions and 85 genes.

- H2O [extracellular space] ⇌ H2O [cytosol]. H2Ot5, no gene assigned. MetaNetX MNXR98641.
- CO2 [extracellular space] ⇌ CO2 [cytosol]. CO2 transporter via diffusion, no gene assigned. MetaNetX MNXR96810.
- O2 [extracellular space] ⇌ O2 [cytosol]. O2 transport via diffusion, no gene assigned. MetaNetX MNXR102090.
- H+ [extracellular space] + 5-Methylthio-D-ribose [extracellular space] ⇌ H+ [cytosol] + 5-Methylthio-D-ribose [cytosol]. 5-Methylthio-D-ribose transport in/out via proton symport, no gene assigned.
- H+ [extracellular space] + Propionate [extracellular space] ⇌ H+ [cytosol] + Propionate [cytosol]. propionate transp or t in via proton symp or t (EC 2.A.20.-.-), no gene assigned.
- Urea [extracellular space] ⇌ Urea [cytosol]. Urea transport via facilitate diffusion, no gene assigned. MetaNetX MNXR105156.
- (R)-1,2-Propanediol [cytosol] ⇌ (R)-1,2-Propanediol [extracellular space]. (R)-Propane-1,2-diol transport via diffusion (extracellular to periplasm), no gene assigned. MetaNetX MNXR94683.
- 1,2-Propanediol [cytosol] ⇌ 1,2-Propanediol [extracellular space]. (S)-Propane-1,2-diol transport via diffusion (extracellular to periplasm), no gene assigned.
- HCN [cytosol] ⇌ HCN [extracellular space]. Cyanide transport via diffusion (extracellular to periplasm), no gene assigned.
- DMSO [cytosol] ⇌ DMSO [extracellular space]. Dimethyl sulfoxide transport via diffusion (extracellular to periplasm), no gene assigned. MetaNetX MNXR97533.
- Methyl sulfide [cytosol] ⇌ Methyl sulfide [extracellular space]. Dimethyl sulfide transport via diffusion (extracellular to periplasm), no gene assigned.
- Ethanol [cytosol] ⇌ Ethanol [extracellular space]. ethanol transport via diffusion (extracellular to periplasm), no gene assigned. MetaNetX MNXR97980.
- D-Glyceraldehyde [cytosol] ⇌ D-Glyceraldehyde [extracellular space]. Glyceraldehyde transport via diffusion (extracellular to periplasm), no gene assigned.
- H2O2 [cytosol] ⇌ H2O2 [extracellular space]. hydrogen peroxide transport via diffusion (external), no gene assigned. MetaNetX MNXR98640.
- H+ [cytosol] + H2S [cytosol] ⇌ H+ [extracellular space] + H2S [extracellular space]. h2s transport (periplasm), no gene assigned. MetaNetX MNXR100494.
- H2 [cytosol] ⇌ H2 [extracellular space]. hydrogen transport via diffusion (extracellular to periplasm), no gene assigned.
- indol [cytosol] ⇌ indol [extracellular space]. Indole transport via diffusion (extracellular to periplasm), no gene assigned. MetaNetX MNXR100836.
- Molybdate [cytosol] ⇌ Molybdate [extracellular space]. molybdate transport via diffusion (extracellular to periplasm), no gene assigned.
- Nitrous oxide [cytosol] ⇌ Nitrous oxide [extracellular space]. nitrious oxide transport via diffusion (extracellular to periplasm), no gene assigned.
- NO [cytosol] ⇌ NO [extracellular space]. nitric oxide transport via diffusion (extracellular to periplasm), no gene assigned.
- Propanal [cytosol] ⇌ Propanal [extracellular space]. propanal transport via diffusion (extracellular to periplasm), no gene assigned.
- (CH3)3NO [cytosol] ⇌ (CH3)3NO [extracellular space]. Trimethylamine N-oxide transport via diffusion (extracellular to periplasm), no gene assigned.
- MTTL [extracellular space] ⇌ MTTL [cytosol]. Methanethiol Transport, no gene assigned.
- Methane [extracellular space] ⇌ Methane [cytosol]. Methane Transport, no gene assigned. MetaNetX MNXR96664.
- H+ [extracellular space] + CO [cytosol] ⇌ H+ [cytosol] + CO [extracellular space]. CO transporter via diffusion, no gene assigned. MetaNetX MNXR96863.
- Methanol [extracellular space] ⇌ Methanol [cytosol]. Methanol diffusion, no gene assigned. MetaNetX MNXR101464.
- NAD + Methanol ⇌ H+ + NADH + Formaldehyde in the cytosol. methanol:NAD+ oxidoreductase (EC 1.1.1.244), no gene assigned. KEGG R00605; MetaNetX MNXR95708.
- Formaldehyde [cytosol] ⇌ Formaldehyde [extracellular space]. formaldehyde transport via diffusion (extracellular to periplasm), no gene assigned.
- N2 [extracellular space] ⇌ N2 [cytosol]. Nitrogen exchange, diffusion, no gene assigned.
- hn [extracellular space] ⇌ hn [cytosol]. Ex16, no gene assigned.
- n-Butanol [cytosol] ⇌ n-Butanol [extracellular space]. TrnRxn_cpd03662, no gene assigned.
- Acetone [cytosol] ⇌ Acetone [extracellular space]. Acetone diffusion, no gene assigned.
- 1,3-Propanediol [cytosol] ⇌ 1,3-Propanediol [extracellular space]. rxn90023_c0, no gene assigned.
- Skatole [extracellular space] ⇌ Skatole [cytosol]. skatole diffusion, no gene assigned.
- H+ [extracellular space] + Butyrate [extracellular space] ⇌ H+ [cytosol] + Butyrate [cytosol]. Butyrate transport via proton symport, reversible, no gene assigned.
- UTP + Glucose-1-phosphate ⇌ PPi + UDP-glucose in the cytosol. UTP:alpha-D-glucose-1-phosphate uridylyltransferase (EC 2.7.7.64, 2.7.7.9), no gene assigned. MetaNetX MNXR100022.
- UDP-glucose + glucosyl-inner core oligosaccharide lipid A ⇌ UDP + galactosyl-glucosyl-inner core oligosaccharide lipid A in the cytosol. galactosyltransferase I (LPS core synthesis), no gene assigned.
- UDP-glucose + galactosyl-glucosyl-inner core oligosaccharide lipid A ⇌ UDP + glucosyl-galactosyl-glucosyl-inner core oligosaccharide lipid A in the cytosol. glucosyltransferase II (LPS core synthesis), no gene assigned.
- UDP-glucose + glucosyl-galactosyl-glucosyl-inner core oligosaccharide lipid A ⇌ UDP + glucosyl-glucosyl-galactosyl-glucosyl-inner core oligosaccharide lipid A in the cytosol. glucosyltransferase III (LPS core synthesis), no gene assigned.
- ADP-L-glycero-D-manno-heptose + glucosyl-glucosyl-galactosyl-glucosyl-inner core oligosaccharide lipid A ⇌ ADP + core oligosaccharide lipid A in the cytosol. heptosyltransferase IV (LPS core synthesis), no gene assigned.
- UDP-glucose + inner core oligosaccharide lipid A → 4 H+ + UDP + glucosyl-inner core oligosaccharide lipid A in the cytosol. glucosyltransferase I (LPS core synthesis), no gene assigned.
- H+ + ATP + Thiamine phosphate → TPP + ADP in the cytosol. ATP:thiamin-phosphate phosphotransferase (EC 2.7.4.16), no gene assigned. KEGG R00617; MetaNetX MNXR104907.
- 2-Hydroxyethyl-ThPP + Lipoamide ⇌ TPP + S-Acetyldihydrolipoamide in the cytosol. 2-(alpha-Hydroxyethyl)thiamine diphosphate:lipoamide (EC 1.2.4.1), no gene assigned.
- Isopentenyldiphosphate + DMAPP ⇌ H+ + PPi + Geranyldiphosphate in the cytosol. Dimethylallyl-diphosphate:isopentenyl-diphosphate (EC 2.5.1.1), no gene assigned. KEGG R01658; MetaNetX MNXR97512.
- Isopentenyldiphosphate + Geranyldiphosphate → H+ + PPi + Farnesyldiphosphate in the cytosol. Geranyl-diphosphate:isopentenyl-diphosphate geranyltrans-transferase (EC 2.5.1.10), no gene assigned. KEGG R02003; MetaNetX MNXR99634.
- 5 Isopentenyldiphosphate + Farnesyldiphosphate → 5 H+ + 5 PPi + Farnesylfarnesylgeraniol in the cytosol. (2E,6E)-farnesyl-diphosphate:isopentenyl-diphosphate farnesyltranstransferase (adding 5 isopentenyl units) (EC 2.5.1.90), no gene assigned. KEGG R09248; MetaNetX MNXR102153.
- 1-4-Dihydroxy-2-naphthoate + Farnesylfarnesylgeraniol → CO2 + PPi + 2-Demethylmenaquinol 8 in the cytosol. 1,4-dihydroxy-2-naphthoate octaprenyltransferase (EC 2.5.1.74), no gene assigned.
- H+ + Isopentenyldiphosphate + Geranyldiphosphate → PPi + (2Z,6E)-Farnesyl diphosphate in the cytosol. Z-farnesyl diphosphate synthase (EC 2.5.1.68), no gene assigned. KEGG R08528; MetaNetX MNXR112069.
- Chorismate ⇌ Isochorismate in the cytosol. Chorismate hydroxymutase (EC 5.4.4.2), no gene assigned. KEGG R01717; MetaNetX MNXR100784.
- H2O + Phosphoenolpyruvate + D-Erythrose4-phosphate → Phosphate + DAHP in the cytosol. Phosphoenolpyruvate:D-erythrose-4-phosphate C-(1-carboxyvinyl)transferase (phosphate hydrolysing, 2-carboxy-2-oxoethyl-forming) (EC 2.5.1.54, 4.1.2.15), no gene assigned. KEGG R01826; MetaNetX MNXR97218.
- H+ + ATP + dTMP ⇌ ADP + dTDP in the cytosol. ATP:dTMP phosphotransferase (EC 2.7.4.13, 2.7.4.12), no gene assigned. KEGG R02094; MetaNetX MNXR97804.
- NADP + Shikimate ⇌ H+ + NADPH + 3-Dehydroshikimate in the cytosol. Shikimate:NADP+ 3-oxidoreductase (EC 1.1.1.25), no gene assigned. KEGG R02413; MetaNetX MNXR104378.
- NADP + Pantoate ⇌ H+ + NADPH + 2-Dehydropantoate in the cytosol. (R)-Pantoate:NADP+ 2-oxidoreductase (EC 1.1.1.169), no gene assigned. KEGG R02472; MetaNetX MNXR97779.
- 5-Dehydroquinate → H2O + 3-Dehydroshikimate in the cytosol. 3-Dehydroquinate hydro-lyase (EC 4.2.1.10), no gene assigned. KEGG R03084; MetaNetX MNXR97449.
- ATP + CoA + Succinylbenzoate → H+ + AMP + PPi + Succinylbenzoyl-CoA in the cytosol. O-Succinylbenzoate:CoA ligase (AMP-forming) (EC 6.2.1.26), no gene assigned. KEGG R04030; MetaNetX MNXR104612.
- ATP + D-Glycero-D-manno-heptose7-phosphate → H+ + ADP + D-Glycero-D-manno-heptose1-7-bisphosphate in the cytosol. ATP:D-glycero-beta-D-manno-heptose 7-phosphate 1-phosphotransferase (EC 2.7.1.167), no gene assigned. MetaNetX MNXR109732.
- H2O + D-Glycero-D-manno-heptose1-7-bisphosphate → Phosphate + D-Glycero-D-manno-heptose1-phosphate in the cytosol. D-glycero-beta-D-manno-heptose 1,7-bisphosphate 7-phosphohydrolase (EC 3.1.3.82), no gene assigned. KEGG R05647; MetaNetX MNXR109733.
- ATP + D-Glycero-D-manno-heptose1-phosphate ⇌ PPi + ADP-D-glycero-D-manno-heptose in the cytosol. ATP:D-glycero-beta-D-manno-heptose 1-phosphate adenylyltransferase (EC 2.7.7.70), no gene assigned. KEGG R05644; MetaNetX MNXR100378.
- ADP-D-glycero-D-manno-heptose ⇌ ADP-L-glycero-D-manno-heptose in the cytosol. ADP-D-glycero-D-manno-heptose 6-epimerase (EC 5.1.3.20), no gene assigned. KEGG R05176; MetaNetX MNXR95551.
- ADP-L-glycero-D-manno-heptose + kdo2-lipid a → ADP + heptosyl-kdo2-lipidA in the cytosol. heptosyltransferase I (LPS core synthesis) (EC 2.4.-.-), no gene assigned.
- ADP-L-glycero-D-manno-heptose + heptosyl-kdo2-lipidA ⇌ ADP + heptosyl-heptosyl-kdo2-lipidA in the cytosol. heptosyltransferase II (LPS core synthesis) (EC 2.4.99.24), no gene assigned. MetaNetX MNXR100604.
- ATP + heptosyl-heptosyl-kdo2-lipidA → H+ + ADP + phospho-heptosyl-heptosyl-kdo2-lipidA in the cytosol. LPS heptose kinase I (LPS core synthesis), no gene assigned.
- ADP-L-glycero-D-manno-heptose + phospho-heptosyl-heptosyl-kdo2-lipidA ⇌ ADP + heptosyl-phospho-heptosyl-heptosyl-kdo2-lipidA in the cytosol. heptosyltransferase III (LPS core synthesis), no gene assigned.
- ATP + heptosyl-phospho-heptosyl-heptosyl-kdo2-lipidA → H+ + ADP + phospho-heptosyl-phospho-heptosyl-heptosyl-kdo2-lipidA in the cytosol. LPS heptose kinase II (LPS core synthesis), no gene assigned.
- CMP-KDO + phospho-heptosyl-phospho-heptosyl-heptosyl-kdo2-lipidA → H+ + CMP + kdo-phospho-heptosyl-phospho-heptosyl-heptosyl-kdo2-lipidA in the cytosol. 3-deoxy-D-manno-octulosonic acid transferase III (LPS core biosynthesis), no gene assigned.
- 4 H+ + dTDP-rhamnose + kdo-phospho-heptosyl-phospho-heptosyl-heptosyl-kdo2-lipidA → dTDP + inner core oligosaccharide lipid A in the cytosol. rhamnosyltransferase I (LPS core biosynthesis), no gene assigned.
- Riboflavin [extracellular space] ⇌ Riboflavin [cytosol]. Riboflavin permease, no gene assigned.
- ATP + Riboflavin → H+ + ADP + FMN in the cytosol. ATP:riboflavin 5'-phosphotransferase (EC 2.7.1.26), no gene assigned. KEGG R00549; MetaNetX MNXR103429.
- ATP + FMN ⇌ PPi + FAD in the cytosol. ATP:FMN adenylyltransferase (EC 2.7.7.2), no gene assigned. KEGG R00161; MetaNetX MNXR95501.
- 17 H+ + 12 NADPH + 6 Malonyl-CoA + Isovaleryl-CoA → 6 CO2 + 5 H2O + 12 NADP + 7 CoA + fa11 in the cytosol. b-ketoacyl synthetase (Iso-C17:0), no gene assigned.
- 17 H+ + 12 NADPH + 6 Malonyl-CoA + 2-Methylbutyryl-CoA → 6 CO2 + 5 H2O + 12 NADP + 7 CoA + fa12 in the cytosol. b-ketoacyl synthetase (Anteiso-C17:0), no gene assigned.
- H+ [extracellular space] + L-Phenylalanine [extracellular space] ⇌ H+ [cytosol] + L-Phenylalanine [cytosol]. PHEt6 (EC 2.A.3.1.-), no gene assigned. MetaNetX MNXR102635.
- H+ [cytosol] + 2 Cl- [extracellular space] ⇌ H+ [extracellular space] + 2 Cl- [cytosol]. Chloride/proton antiport, no gene assigned. MetaNetX MNXR96796.
- 3 H+ + 2 NADPH + Decanoyl-ACP + Malonyl-acyl-carrierprotein- → CO2 + H2O + 2 NADP + Dodecanoyl-ACP + ACP in the cytosol. fatty-acyl-ACP synthase (n-C12:0ACP), mitochondrial, no gene assigned.
- kdo2-lipid iva + Dodecanoyl-ACP → ACP + Lauroyl-KDO2-lipid IV(A) in the cytosol. Endotoxin Synthesis (lauroyl transferase) (EC 2.3.1.241), no gene assigned. KEGG R05146; MetaNetX MNXR109353.
- Myristoyl-ACP + Lauroyl-KDO2-lipid IV(A) → ACP + kdo2-lipid a in the cytosol. Endotoxin Synthesis (myristoyl transferase) (EC 2.3.1.-), no gene assigned. KEGG R05075; MetaNetX MNXR109301.
- 23 H+ + 16 NADPH + Acetoacetyl-ACP + 7 Malonyl-acyl-carrierprotein- → 7 CO2 + 8 H2O + 16 NADP + 7 ACP + Octadecanoyl-ACP in the cytosol. Fatty acid biosynthesis (n-C18:0), no gene assigned.
- NADP + (2R)-2,3-dihydroxy-3-methylbutanoate ⇌ H+ + NADPH + (2S)-2-hydroxy-2-methyl-3-oxobutanoate in the cytosol. (R)-2,3-Dihydroxy-3-methylbutanoate:NADP+ oxidoreductase (isomerizing) (EC 1.1.1.86), no gene assigned.
- 5-Deoxyribose-1-phosphate ⇌ 5-deoxy-D-ribulose-1-phosphate-c0 in the cytosol. S-methyl-5-thioribose-1-phosphate isomerase, no gene assigned.
- H+ + 2 6-7-Dimethyl-8--1-D-ribityllumazine → Riboflavin + 4--1-D-Ribitylamino-5-aminouracil in the cytosol. 6,7-Dimethyl-8-(1-D-ribityl)lumazine:6,7-dimethyl-8-(1-D-ribityl)lumazine 2,3-butanediyltransferase (EC 2.5.1.9), no gene assigned. KEGG R00066; MetaNetX MNXR103430.
- 5 H+ [cytosol] + O2 [cytosol] + 2 Ubiquinol-8 [cytosol] → 2 H2O [cytosol] + 5 H+ [extracellular space] + 2 Ubiquinone-8 [cytosol]. ubiquinol oxidase (H+-transporting) (EC 7.1.1.3), no gene assigned.
- H+ + Pretyrosine → CO2 + H2O + L-Phenylalanine in the cytosol. L-arogenate hydro-lyase (decarboxylating; L-phenylalanine-forming) (EC 4.2.1.51), no gene assigned. KEGG R00691; MetaNetX MNXR95958.
- L-Glutamate5-semialdehyde → H+ + H2O + 1-Pyrroline-5-carboxylate in the cytosol. L-glutamate 5-semialdehyde dehydratase (spontaneous), no gene assigned. KEGG R03314; MetaNetX MNXR99897.
- ATP + L-Ribulose → H+ + ADP + L-ribulose-5-phosphate in the cytosol. ATP:L-ribulose 5-phosphotransferase (EC 2.7.1.16), no gene assigned. KEGG R02439; MetaNetX MNXR103433.
- H2O [cytosol] + ATP [cytosol] + Taurine [extracellular space] → H+ [cytosol] + ADP [cytosol] + Phosphate [cytosol] + Taurine [cytosol]. ATP phosphohydrolase (taurine-importing) (EC 3.6.3.36, 3.A.1.17.-), no gene assigned. MetaNetX MNXR104732.
- ddca [cytosol] ⇌ ddca [extracellular space]. Fatty acid (dodecanoate) transport via facilitated irreversible diffusion (extracellular to periplasm), no gene assigned.
- H2O + Hydrouracil → H+ + 3-Ureidopropanoate in the cytosol. 5,6-Dihydrouracil amidohydrolase (EC 3.5.2.2), no gene assigned. KEGG R02269; MetaNetX MNXR97432.
- H+ + 3-Oxopropanoate → CO2 + Acetaldehyde in the cytosol. rxn04782 (EC 4.2.1.155), no gene assigned. KEGG R06973; MetaNetX MNXR110693.
- H+ + H2O + Guanine → NH3 + XAN in the cytosol. Guanine aminohydrolase (EC 3.5.4.3), no gene assigned. KEGG R01676; MetaNetX MNXR100464.
- D-mannose-6-phosphate ⇌ D-fructose-6-phosphate in the cytosol. D-mannose-6-phosphate aldose-ketose-isomerase (EC 5.3.1.8), no gene assigned. KEGG R00772; MetaNetX MNXR106679.
- NAD + Homoisocitrate → CO2 + NADH + 2-Oxoadipate in the cytosol. (1R,2S)-1-hydroxybutane-1,2,4-tricarboxylate:NAD+ oxidoreductase (decarboxylating) (EC 1.1.1.87, 1.1.1.286), no gene assigned. KEGG R01934; MetaNetX MNXR107239.
- H+ + FAD + Glutaryl-CoA → CO2 + FADH2 + Crotonyl-CoA in the cytosol. Glutaryl-CoA:(acceptor) 2,3-oxidoreductase (decarboxylating) (EC 1.3.8.6), no gene assigned. KEGG R02487; MetaNetX MNXR100293.
- FADH2 + Crotonyl-CoA → H+ + FAD + Butyryl-CoA in the cytosol. Butanoyl-CoA:oxygen 2-oxidoreductase (EC 1.3.8.1), no gene assigned. KEGG R01175; MetaNetX MNXR95302.
- Phosphate + Butyryl-CoA ⇌ CoA + Butanoylphosphate in the cytosol. butanoyl-CoA:phosphate butanoyltransferase (EC 2.3.1.19), no gene assigned. KEGG R01174; MetaNetX MNXR102390.
- 2-methyl-3-hydroxy-butyryl-CoA ⇌ H2O + Tiglyl-CoA in the cytosol. (2S,3S)-3-Hydroxy-2-methylbutanoyl-CoA hydro-liase (EC 4.2.1.17), no gene assigned. KEGG R04204; MetaNetX MNXR97894.
- Homoisocitrate ⇌ H2O + cis-Homoaconitate in the cytosol. Homoisocitrate hydro-lyase (EC 4.2.1.114), no gene assigned. KEGG R04371; MetaNetX MNXR100552.
- Homocitrate ⇌ H2O + cis-Homoaconitate in the cytosol. 2-Hydroxybutane-1,2,4-tricarboxylate hydro-lyase (EC 4.2.1.114), no gene assigned. MetaNetX MNXR108174.
- NAD [extracellular space] ⇌ NAD [cytosol]. NAD transport, nuclear through pores, no gene assigned. MetaNetX MNXR101900.
- Carbamoylphosphate + N-Acetylornithine → H+ + Phosphate + N-Acetyl-L-citrulline in the cytosol. carbamoyl-phosphate:N2-acetyl-L-ornithine carbamoyltransferase (EC 2.1.3.9), no gene assigned. KEGG R07245; MetaNetX MNXR110930.
- NADP + H2 ⇌ H+ + NADPH in the cytosol. hydrogen:NADP+ oxidoreductase (EC 1.12.1.3), no gene assigned. KEGG R07181; MetaNetX MNXR100481.
- H2O + NAD + Butanal → 2 H+ + NADH + Butyrate in the cytosol. aldehyde dehydrogenase [NAD(P)+] (EC 1.2.1.5), no gene assigned.
- O2 + 2 Isobutyryl-CoA → 2 H2O + 2 Methacrylyl-CoA in the cytosol. 2-Methylpropanoyl-CoA:oxygen 2,3-oxidoreductase (EC 1.3.8.1), no gene assigned.
- H+ + FAD + Isobutyryl-CoA ⇌ FADH2 + Methacrylyl-CoA in the cytosol. isobutyryl-CoA dehydrogenase (EC 1.3.8.5), no gene assigned. MetaNetX MNXR95319.
- 10-Formyltetrahydrofolate + GAR ⇌ H+ + Tetrahydrofolate + N-Formyl-GAR in the cytosol. 10-Formyltetrahydrofolate:5'-phosphoribosylglycinamide formyltransferase (EC 2.1.2.2), no gene assigned. KEGG R04325; MetaNetX MNXR99623.
- H2O + ATP + L-Glutamine + N-Formyl-GAR → H+ + ADP + Phosphate + L-Glutamate + 5'-Phosphoribosylformylglycinamidine in the cytosol. 5'-Phosphoribosylformylglycinamide:L-glutamine amido-ligase (ADP-forming) (EC 6.3.5.3), no gene assigned. MetaNetX MNXR108904.
- ATP + 5'-Phosphoribosylformylglycinamidine → H+ + ADP + Phosphate + AIR in the cytosol. 2-(Formamido)-N1-(5-phosphoribosyl)acetamidine cyclo-ligase (ADP-forming) (EC 6.3.3.1), no gene assigned. MetaNetX MNXR108734.
- ATP + H2CO3 + AIR → H+ + ADP + Phosphate + 5'-Phosphoribosyl-4-carboxy-5-aminoimidazole in the cytosol. NCAIR synthetase and NCAIR mutase (EC 6.3.4.18), no gene assigned.
- Na+ [extracellular space] + L-Serine [extracellular space] ⇌ L-Serine [cytosol] + Na+ [cytosol]. L-serine via sodium symport (periplasm), no gene assigned. MetaNetX MNXR104346.
- L-Serine + CDP-1,2-dioctadecanoylglycerol → 2 H+ + CMP + phosphatidylserine dioctadecanoyl in the cytosol. Phosphatidylserine syntase (n-C18:0) (EC 2.7.8.8), no gene assigned.
- L-Serine + CDP-1,2-diisoheptadecanoylglycerol → 2 H+ + CMP + Diisoheptadecanoylphosphatidylserine in the cytosol. isoheptadecanoyl-CDPdiacylglycerol-serine O-phosphatidyltransferase (EC 2.7.8.8), no gene assigned.
- L-Serine + CDP-1,2-dianteisoheptadecanoylglycerol → 2 H+ + CMP + Dianteisoheptadecanoylphosphatidylserine in the cytosol. anteisoheptadecanoyl-CDPdiacylglycerol-serine O-phosphatidyltransferase (EC 2.7.8.8), no gene assigned.
- H+ + Oxalyl-CoA → CO2 + Formyl-CoA in the cytosol. oxalyl-CoA carboxy-lyase (formyl-CoA-forming) (EC 4.1.1.8), no gene assigned. KEGG R01908; MetaNetX MNXR102239.
- (S)-3-Hydroxyoctadecanoyl-CoA ⇌ H2O + (2E)-Octadecenoyl-CoA in the cytosol. 3-hydroxyacyl-CoA dehydratase (3-hydroxyoctadecanoyl-CoA) (EC 4.2.1.17), no gene assigned.
- H+ [extracellular space] + L-Lysine [extracellular space] ⇌ H+ [cytosol] + L-Lysine [cytosol]. Lysine transporter, no gene assigned. MetaNetX MNXR101266.
- H+ [extracellular space] + CELB [extracellular space] ⇌ H+ [cytosol] + CELB [cytosol]. Cellobiose transport via proton symport, no gene assigned.
- H+ + FAD + Octanoyl-CoA ⇌ FADH2 + (2E)-Octenoyl-CoA in the cytosol. Octanoyl-CoA:oxygen 2-oxidoreductase (EC 1.3.8.7), no gene assigned. KEGG R03777; MetaNetX MNXR95304.
- (S)-Hydroxyoctanoyl-CoA ⇌ H2O + (2E)-Octenoyl-CoA in the cytosol. (S)-Hydroxyoctanoyl-CoA hydro-lyase (EC 4.2.1.74), no gene assigned. KEGG R04746; MetaNetX MNXR97888.
- H+ [extracellular space] + Melibiose [extracellular space] ⇌ H+ [cytosol] + Melibiose [cytosol]. melibiose transport in via symport, no gene assigned. MetaNetX MNXR101460.
- H2O + NAD + alpha-Tolualdehyde ⇌ H+ + NADH + PACT in the cytosol. Phenylacetaldehyde:NAD+ oxidoreductase (EC 1.2.1.5), no gene assigned. KEGG R02536; MetaNetX MNXR95743.
- H+ [extracellular space] + Sorbitol [extracellular space] ⇌ H+ [cytosol] + Sorbitol [cytosol]. D-sorbitol transport in via proton symport, no gene assigned.
- H+ + FAD + Hexanoyl-CoA ⇌ FADH2 + (2E)-Hexenoyl-CoA in the cytosol. Hexanoyl-CoA:(acceptor) 2,3-oxidoreductase (EC 1.3.8.1), no gene assigned. KEGG R04751; MetaNetX MNXR109093.
- H+ [extracellular space] + Xylitol [extracellular space] ⇌ H+ [cytosol] + Xylitol [cytosol]. Xylitol transport via proton symport, no gene assigned.
- NAD + Xylitol ⇌ H+ + NADH + L-Lyxulose in the cytosol. xylitol:NAD oxidoreductase (EC 1.1.1.9), no gene assigned. KEGG R01896; MetaNetX MNXR105262.
- Na+ [extracellular space] + L-Threonine [extracellular space] ⇌ L-Threonine [cytosol] + Na+ [cytosol]. L-threonine  via sodium symport (periplasm), no gene assigned.
- H+ [extracellular space] + L-Tryptophan [extracellular space] ⇌ H+ [cytosol] + L-Tryptophan [cytosol]. L-tryptophan transport in via proton symport (EC 2.A.3.1.-), no gene assigned. MetaNetX MNXR104950.
- H2O + NAD + Benzaldehyde ⇌ 2 H+ + NADH + Benzoate in the cytosol. Benzaldehyde:NAD+ oxidoreductase (EC 1.2.1.29), no gene assigned. KEGG R01419, R01486; MetaNetX MNXR96365.
- H+ [extracellular space] + D-Galacturonate [extracellular space] ⇌ H+ [cytosol] + D-Galacturonate [cytosol]. D-galacturonate transport via proton symport, reversible (EC 2.A.1.14.-), no gene assigned.
- NAD + 4-Hydroxybutanoate ⇌ H+ + NADH + 4-Oxobutanoate in the cytosol. 4-Hydroxybutanoate:NAD+ oxidoreductase (EC 1.1.1.61), no gene assigned. KEGG R01644; MetaNetX MNXR100140.
- H2O + NADP + 4-Oxobutanoate → 2 H+ + NADPH + Succinate in the cytosol. Succinate-semialdehyde:NADP+ oxidoreductase (EC 1.2.1.79), no gene assigned. KEGG R00714; MetaNetX MNXR104541.
- H+ [extracellular space] + GLCN [extracellular space] ⇌ H+ [cytosol] + GLCN [cytosol]. D-gluconate transport via proton symport, reversible, no gene assigned. MetaNetX MNXR100209.
- H+ + FAD + Isovaleryl-CoA → Dimethylacryloyl-CoA + FADH2 in the cytosol. 3-Methylbutanoyl-CoA:(acceptor) 2,3-oxidoreductase (EC 1.3.8.4), no gene assigned. KEGG R04095; MetaNetX MNXR95318.
- 2 H+ [extracellular space] + 2-Oxoglutarate [extracellular space] ⇌ 2 H+ [cytosol] + 2-Oxoglutarate [cytosol]. Transport of a-ketoglutarate, extracellular (EC 2.A.1.6.-), no gene assigned. MetaNetX MNXR95661.
- H+ + 2-Oxoglutarate → CO2 + 4-Oxobutanoate in the cytosol. 2-Oxoglutarate carboxy-lyase (EC 4.1.1.71), no gene assigned. KEGG R00272; MetaNetX MNXR102243.
- H+ + Undecaprenylphosphate + UDP-L-Ara4FN ⇌ UDP + Undecaprenyl phosphate alpha-L-Ara4FN in the cytosol. UDP-4-deoxy-4-formamido-L-arabinose:undecaprenyl-phosphate 4-deoxy-4-formamido-L-arabinosyltransferase (EC 2.4.2.53), no gene assigned.
- H2O + two linked disacharide tetrapeptide murein units (uncrosslinked, middle of chain) ⇌ D-Alanine + two linked disacharide tetrapeptide and tripeptide murein units (uncrosslinked, middle of chain) in the cytosol. murein L,D-carboxypeptidase (murein4p4p) (periplasm) (EC 3.4.17.13), no gene assigned.
- H2O + two linked disacharide pentapeptide murein units (uncrosslinked, middle of chain) ⇌ Ala-Ala + two linked disacharide pentapeptide and tripeptide murein units (uncrosslinked, middle of chain) in the cytosol. murein L,D-carboxypeptidase (murein5p5p) (periplasm) (EC 3.4.17.13), no gene assigned.
- H2O + two disacharide linked murein units, pentapeptide corsslinked tripeptide (A2pm->A2pm) (middle of chain) → Ala-Ala + two disacharide linked murein units, tripeptide crosslinked tripeptide (A2pm->A2pm) (middle of chain) in the cytosol. murein L,D-carboxypeptidase (murein5px3p) (periplasm) (EC 3.4.17.13), no gene assigned.
- H+ + Indoleacetate → CO2 + Skatole in the cytosol. Indoleacetate decarboxylase (EC 4.1.1.115), no gene assigned.
- D-Glucose + NADP → H+ + NADPH + Gluconolactone in the cytosol. D-glucose:NADP+ 1-oxidoreductase (EC 1.1.1.119, 1.1.1.360), no gene assigned. KEGG R07147; MetaNetX MNXR110846.
- H2O [cytosol] + Gluconolactone [cytosol] → GLCN [cytosol] + H+ [extracellular space]. gluconolactonase (EC 3.1.1.17), no gene assigned. KEGG R01519; MetaNetX MNXR107037.
- H2O [cytosol] + ATP [cytosol] + L-Valine [extracellular space] → H+ [cytosol] + ADP [cytosol] + Phosphate [cytosol] + L-Valine [cytosol]. nonpolar-amino-acid-transporting ATPase (EC 3.6.3.22), no gene assigned. MetaNetX MNXR105187.
- H+ [extracellular space] + PAN [extracellular space] ⇌ H+ [cytosol] + PAN [cytosol]. Pantothenate reversible transport via proton symport, no gene assigned.
- Agmatine [cytosol] + 2 H+ [extracellular space] → 2 H+ [cytosol] + Agmatine [extracellular space]. Agmatine transport via proton antiport, no gene assigned.
- H2O [cytosol] + ATP [cytosol] + Zn2+ [extracellular space] → H+ [cytosol] + ADP [cytosol] + Phosphate [cytosol] + Zn2+ [cytosol]. zinc transport via ABC system (EC 3.A.1.15.-, 7.2.2.s), encoded by NC_004663_1_1124 or NC_004663_1_2568 or NC_004663_1_4112. MetaNetX MNXR105281.
- H2O [cytosol] + ATP [cytosol] + Zn2+ [cytosol] → H+ [cytosol] + ADP [cytosol] + Phosphate [cytosol] + Zn2+ [extracellular space]. Zn2+-exporting ATPase (EC 3.6.3.5, 7.2.2.j), encoded by NC_004663_1_1124 or NC_004663_1_2568 or NC_004663_1_4112. MetaNetX MNXR105277.
- Zn2+ [cytosol] + 2 H+ [extracellular space] ⇌ 2 H+ [cytosol] + Zn2+ [extracellular space]. zinc (Zn+2) transport out via proton antiport (periplasm), encoded by NC_004663_1_2014 or NC_004663_1_2095 or NC_004663_1_2311 or NC_004663_1_2739 or NC_004663_1_3006 or NC_004663_1_306 or NC_004663_1_312 or NC_004663_1_4071 or NC_004663_1_4812 or NC_004663_1_698 or NC_004663_1_906. MetaNetX MNXR105278.
- H2O [cytosol] + ATP [cytosol] + Putrescine [extracellular space] → H+ [cytosol] + ADP [cytosol] + Phosphate [cytosol] + Putrescine [cytosol]. putrescine transport via ABC system (EC 3.6.3.31), encoded by NC_004663_1_1326. MetaNetX MNXR103338.
- H+ + NADPH + Putrescine + L-Aspartate4-semialdehyde ⇌ H2O + NADP + (2S)-2-amino-5-[(3-aminopropyl)amino]pentanoate in the cytosol. carboxyspermidine:NADP+ oxidoreductase (EC 1.5.1.-, 1.5.1.43), no gene assigned.
- H+ + (2S)-2-amino-5-[(3-aminopropyl)amino]pentanoate → CO2 + Spermidine in the cytosol. carboxyspermidine carboxy-lyase (spermidine-forming) (EC 4.1.1.-, 4.1.1.96), no gene assigned.
- Spermidine [cytosol] + H+ [extracellular space] → H+ [cytosol] + Spermidine [extracellular space]. spermidine transport in via proton antiport, no gene assigned. MetaNetX MNXR104497.
- H2O [cytosol] + ATP [cytosol] + Spermidine [extracellular space] → H+ [cytosol] + ADP [cytosol] + Phosphate [cytosol] + Spermidine [cytosol]. spermidine transport via ABC system (EC 3.6.3.31), encoded by NC_004663_1_1326. MetaNetX MNXR104494.
- Putrescine [cytosol] + H+ [extracellular space] → H+ [cytosol] + Putrescine [extracellular space]. putrescine transport in via proton antiport, irreversible, no gene assigned.
- H2O [cytosol] + ATP [cytosol] + Co2+ [extracellular space] → H+ [cytosol] + ADP [cytosol] + Phosphate [cytosol] + Co2+ [cytosol]. Cobalt-ABC transport, encoded by NC_004663_1_1124 or NC_004663_1_2568 or NC_004663_1_516.
- H2O [cytosol] + ATP [cytosol] + Co2+ [cytosol] → H+ [cytosol] + ADP [cytosol] + Phosphate [cytosol] + Co2+ [extracellular space]. Cobalt (Co+2) ABC transporter (periplasm), encoded by NC_004663_1_1124 or NC_004663_1_2568 or NC_004663_1_516.
- Co2+ [cytosol] + 2 H+ [extracellular space] ⇌ 2 H+ [cytosol] + Co2+ [extracellular space]. cobalt (Co+2) transport out via proton antiport (periplasm), encoded by NC_004663_1_1264 or NC_004663_1_2014 or NC_004663_1_2095 or NC_004663_1_2148 or NC_004663_1_2311 or NC_004663_1_2739 or NC_004663_1_306 or NC_004663_1_4071 or NC_004663_1_4812 or NC_004663_1_509 or NC_004663_1_698 or NC_004663_1_906.
- H2O [cytosol] + ATP [cytosol] + L-Arabinose [extracellular space] → H+ [cytosol] + ADP [cytosol] + Phosphate [cytosol] + L-Arabinose [cytosol]. L-arabinose transport via ABC system, no gene assigned.
- L-Arabinose [extracellular space] + H+ [extracellular space] ⇌ H+ [cytosol] + L-Arabinose [cytosol]. L-arabinose transport via proton symport, encoded by NC_004663_1_3185 or NC_004663_1_349 or NC_004663_1_363 or NC_004663_1_3699 or NC_004663_1_444 or NC_004663_1_4509 or NC_004663_1_815.
- L-Arabinose [cytosol] + H+ [extracellular space] → H+ [cytosol] + L-Arabinose [extracellular space]. L-arabinose transport via proton antiport (periplasm), encoded by NC_004663_1_3185 or NC_004663_1_349 or NC_004663_1_363 or NC_004663_1_3699 or NC_004663_1_444 or NC_004663_1_4509 or NC_004663_1_815.
- H2O [cytosol] + ATP [cytosol] + Ni2+ [extracellular space] → H+ [cytosol] + ADP [cytosol] + Phosphate [cytosol] + Ni2+ [cytosol]. nickel transport via ABC system (EC 3.6.3.24, 7.2.2.i), encoded by NC_004663_1_1020 or NC_004663_1_1124 or NC_004663_1_2568 or NC_004663_1_2595 or NC_004663_1_516.
- H2O [cytosol] + ATP [cytosol] + Ni2+ [cytosol] → H+ [cytosol] + ADP [cytosol] + Phosphate [cytosol] + Ni2+ [extracellular space]. Nickle (Ni+2) ABC transporter (periplasm), encoded by NC_004663_1_1020 or NC_004663_1_1124 or NC_004663_1_2568 or NC_004663_1_2595 or NC_004663_1_516.
- Ni2+ [cytosol] + 2 H+ [extracellular space] ⇌ 2 H+ [cytosol] + Ni2+ [extracellular space]. nickle (Ni+2) transport out via proton antiport (periplasm), encoded by NC_004663_1_2014 or NC_004663_1_2095 or NC_004663_1_2311 or NC_004663_1_2739 or NC_004663_1_306 or NC_004663_1_4071 or NC_004663_1_4812 or NC_004663_1_698 or NC_004663_1_906.
- Na+ [extracellular space] + L-Glutamine [extracellular space] ⇌ L-Glutamine [cytosol] + Na+ [cytosol]. Na+ Glutamine symporter, encoded by NC_004663_1_4594.
- H+ [extracellular space] + L-Glutamine [extracellular space] ⇌ H+ [cytosol] + L-Glutamine [cytosol]. L-glutamine reversible transport via proton symport, encoded by NC_004663_1_4594.
- L-Glutamine [cytosol] + H+ [extracellular space] → H+ [cytosol] + L-Glutamine [extracellular space]. L-glutamine transport in via proton antiport (vacuolar), encoded by NC_004663_1_4594.
- H2O [cytosol] + ATP [cytosol] + L-Glutamine [extracellular space] → H+ [cytosol] + ADP [cytosol] + Phosphate [cytosol] + L-Glutamine [cytosol]. rxn11101 (EC 3.6.3.21, 7.4.2.1), encoded by NC_004663_1_4594. MetaNetX MNXR100258.
- H2O + L-Glutamine + PRPP → H+ + L-Glutamate + PPi + 5-Phosphoribosylamine in the cytosol. 5-phosphoribosylamine:diphosphate phospho-alpha-D-ribosyltransferase (glutamate-amidating) (EC 2.4.2.14), no gene assigned. KEGG R01072; MetaNetX MNXR100287.
- H+ [extracellular space] + L-Arginine [extracellular space] ⇌ H+ [cytosol] + L-Arginine [cytosol]. Arginine symporter, encoded by NC_004663_1_164.
- L-Arginine [cytosol] + H+ [extracellular space] → H+ [cytosol] + L-Arginine [extracellular space]. L-arginine transport out via proton antiport (cytoplasm to periplasm), encoded by NC_004663_1_164.
- H+ [extracellular space] + L-Asparagine [extracellular space] ⇌ H+ [cytosol] + L-Asparagine [cytosol]. L-asparagine transport in via proton symport, encoded by NC_004663_1_2813 or NC_004663_1_4594. MetaNetX MNXR96066.
- L-Asparagine [cytosol] + H+ [extracellular space] → H+ [cytosol] + L-Asparagine [extracellular space]. L-asparagine transport in via proton antiport (vacuolar), encoded by NC_004663_1_2813 or NC_004663_1_4594.
- H2O [cytosol] + ATP [cytosol] + Ca2+ [cytosol] → H+ [cytosol] + ADP [cytosol] + Phosphate [cytosol] + Ca2+ [extracellular space]. calcium efflux  via ABC system (EC 3.6.3.-, 3.6.3.8, 7.2.2.h), encoded by NC_004663_1_1020 or NC_004663_1_2595. MetaNetX MNXR96435.
- 2 H+ [extracellular space] + Ca2+ [cytosol] ⇌ 2 H+ [cytosol] + Ca2+ [extracellular space]. calcium transport in/out via proton antiporter (EC 2.A.19.-.-), encoded by NC_004663_1_650.
- H2O [cytosol] + ATP [cytosol] + Ca2+ [extracellular space] → H+ [cytosol] + ADP [cytosol] + Phosphate [cytosol] + Ca2+ [cytosol]. calcium transport via ABC system (EC 3.6.3.-), encoded by NC_004663_1_1020 or NC_004663_1_2595. MetaNetX MNXR96434.
- 3 Na+ [extracellular space] + Ca2+ [cytosol] → 3 Na+ [cytosol] + Ca2+ [extracellular space]. calcium / sodium antiporter (1:1), encoded by NC_004663_1_650.
- H2O [cytosol] + ATP [cytosol] + Cd2+ [cytosol] → H+ [cytosol] + ADP [cytosol] + Phosphate [cytosol] + Cd2+ [extracellular space]. Cadmium-translocating P-type ATPase (EC 3.6.3.3, 3.6.3.46, 3.A.3.-.-), encoded by NC_004663_1_1020 or NC_004663_1_1124 or NC_004663_1_2568 or NC_004663_1_2595.
- H+ [extracellular space] + Cd2+ [cytosol] ⇌ H+ [cytosol] + Cd2+ [extracellular space]. cadmium (Cd+2) transport out via proton antiport (periplasm), encoded by NC_004663_1_2014 or NC_004663_1_2095 or NC_004663_1_2311 or NC_004663_1_2739 or NC_004663_1_3006 or NC_004663_1_306 or NC_004663_1_312 or NC_004663_1_4071 or NC_004663_1_4812 or NC_004663_1_698 or NC_004663_1_906.
- H2O [cytosol] + ATP [cytosol] + Cd2+ [extracellular space] → H+ [cytosol] + ADP [cytosol] + Phosphate [cytosol] + Cd2+ [cytosol]. cadmium transport in via ABC system, encoded by NC_004663_1_1020 or NC_004663_1_1124 or NC_004663_1_2568 or NC_004663_1_2595.
- H2O [cytosol] + ATP [cytosol] + Cu2+ [cytosol] → H+ [cytosol] + ADP [cytosol] + Phosphate [cytosol] + Cu2+ [extracellular space]. Copper-transporting ATPase (EC 3.6.3.-, 3.6.3.4, 3.A.3.-.-), encoded by NC_004663_1_1124 or NC_004663_1_2568. MetaNetX MNXR96950.
- H+ [extracellular space] + Cu2+ [cytosol] ⇌ H+ [cytosol] + Cu2+ [extracellular space]. copper transport out via proton antiport, encoded by NC_004663_1_2014 or NC_004663_1_2095 or NC_004663_1_2311 or NC_004663_1_2739 or NC_004663_1_3006 or NC_004663_1_306 or NC_004663_1_312 or NC_004663_1_4071 or NC_004663_1_4812 or NC_004663_1_698 or NC_004663_1_906.
- H2O [cytosol] + ATP [cytosol] + Cu2+ [extracellular space] → H+ [cytosol] + ADP [cytosol] + Phosphate [cytosol] + Cu2+ [cytosol]. Copper transport via ABC system, encoded by NC_004663_1_1124 or NC_004663_1_2568.
- H+ [extracellular space] + Formate [extracellular space] ⇌ H+ [cytosol] + Formate [cytosol]. formate transport in via proton symport, encoded by NC_004663_1_4165.
- Formate [cytosol] + H+ [extracellular space] → H+ [cytosol] + Formate [extracellular space]. formate transport out via proton antiport, encoded by NC_004663_1_4165.
- Formate [cytosol] + H+ [extracellular space] + Oxalate [extracellular space] ⇌ H+ [cytosol] + Oxalate [cytosol] + Formate [extracellular space]. oxalate formate antiporter, encoded by NC_004663_1_4165.
- H+ [extracellular space] + Ornithine [extracellular space] ⇌ H+ [cytosol] + Ornithine [cytosol]. Arginine permease, encoded by NC_004663_1_164.
- Ornithine [cytosol] + H+ [extracellular space] → H+ [cytosol] + Ornithine [extracellular space]. ornithine mitochondrial transport via proton antiport, encoded by NC_004663_1_164.
- D-Ribose ⇌ D-Ribulose in the cytosol. D-ribose aldose-ketose-isomerase (EC 5.3.1.20), no gene assigned. KEGG R01081; MetaNetX MNXR106818.
- 2 NAD + 5-Methyltetrahydrofolate + 2 Reducedferredoxin ⇌ 2 NADH + 5-10-Methylenetetrahydrofolate + 2 Oxidizedferredoxin in the cytosol. methylene tetrahydrofolate reductase (bifurcating), no gene assigned.
- CoA + 2-Oxobutyrate + 2 Oxidizedferredoxin → CO2 + H+ + Propionyl-CoA + 2 Reducedferredoxin in the cytosol. 2-oxobutanoate:ferredoxin 2-oxidoreductase (CoA-propionylating) (EC 1.2.7.1), no gene assigned.
- H2O [cytosol] + ATP [cytosol] + D-Ribose [extracellular space] → H+ [cytosol] + ADP [cytosol] + Phosphate [cytosol] + D-Ribose [cytosol]. monosaccharide-transporting ATPase (EC 3.6.3.17), no gene assigned. MetaNetX MNXR104034.
- H2O [cytosol] + ATP [cytosol] + D-Ribose [cytosol] → H+ [cytosol] + ADP [cytosol] + Phosphate [cytosol] + D-Ribose [extracellular space]. D-ribose transport out via ABC system (EC 3.A.1.2.-), no gene assigned.